# Cardiolipin Biosynthesis CL(8:0/10:0/i-13:0/17:0) (SMP0306553)

Organism: Mus musculus
Category: Metabolite Pathway / Metabolic

## Summary
Cardiolipin (CL) is an important component of the inner mitochondrial membrane where it constitutes about 20% of the total lipid composition. It is essential for the optimal function of numerous enzymes that are involved in mitochondrial energy metabolism (Wikipedia). Cardiolipin biosynthesis occurs mainly in the mitochondria, but there also exists an alternative synthesis route for CDP-diacylglycerol that takes place in the endoplasmic reticulum. This second route may supplement this pathway. All membrane-localized enzymes are coloured dark green in the image. First, dihydroxyacetone phosphate (or glycerone phosphate) from glycolysis is used by the cytosolic enzyme glycerol-3-phosphate dehydrogenase [NAD(+)] to synthesize sn-glycerol 3-phosphate. Second, the mitochondrial outer membrane enzyme glycerol-3-phosphate acyltransferase esterifies an acyl-group to the sn-1 position of sn-glycerol 3-phosphate to form 1-acyl-sn-glycerol 3-phosphate (lysophosphatidic acid or LPA). Third, the enzyme 1-acyl-sn-glycerol-3-phosphate acyltransferase converts LPA into phosphatidic acid (PA or 1,2-diacyl-sn-glycerol 3-phosphate) by esterifying an acyl-group to the sn-2 position of the glycerol backbone. PA is then transferred to the inner mitochondrial membrane to continue cardiolipin synthesis. Fourth, magnesium-dependent phosphatidate cytidylyltransferase catalyzes the conversion of PA into CDP-diacylglycerol. Fifth, CDP-diacylglycerol--glycerol-3-phosphate 3-phosphatidyltransferase synthesizes phosphatidylglycerophosphate (PGP). Sixth, phosphatidylglycerophosphatase and protein-tyrosine phosphatase dephosphorylates PGP to form phosphatidylglycerol (PG). Last, cardiolipin synthase catalyzes the synthesis of cardiolipin by transferring a phosphatidyl group from a second CDP-diacylglycerol to PG. It requires a divalent metal cation cofactor.

## Proteins
Glycerol-3-phosphate dehydrogenase [NAD(+)], cytoplasmic (Gpd1, P13707); Glycerol-3-phosphate dehydrogenase [NAD(+)], cytoplasmic (Gpd1, Q5DTS5); 1-Acyl-sn-glycerol-3-phosphate acyltransferase epsilon (Agpat5, Q9D1E8); 1-acyl-sn-glycerol-3-phosphate acyltransferase epsilon (Agpat5, Q8CGN6); Phosphatidate cytidylyltransferase 2 (Cds2, Q99L43); Phosphatidate cytidylyltransferase 2 (Cds2, Q6NSU1); CDP-diacylglycerol--glycerol-3-phosphate 3-phosphatidyltransferase, mitochondrial (Pgs1, Q8BHF7); CDP-diacylglycerol--glycerol-3-phosphate 3-phosphatidyltransferase, mitochondrial (Pgs1, Q8R4R7); Phosphatidylglycerophosphatase and protein-tyrosine phosphatase 1 (Ptpmt1, Q66GT5); Phosphatidylglycerophosphatase and protein-tyrosine phosphatase 1 (Ptpmt1, Q9D622); Glycerol-3-phosphate acyltransferase; Cardiolipin synthase

## Genes in the diagram
Gpam, Crls1

## Metabolites
Coenzyme A; Cytidine monophosphate; Cytidine triphosphate; Decanoyl-CoA; Dihydroxyacetone phosphate; Glycerol 3-phosphate; Hydrogen Ion; LysoPA(8:0/0:0); NAD; NADH; Octanoyl-CoA; PA(8:0/10:0); PG(16:0/16:0); Phosphate; Pyrophosphate; Water

## Reactions among these elements
1. Dihydroxyacetone phosphate + NADH => Glycerol 3-phosphate + NAD; catalysed by Glycerol-3-phosphate dehydrogenase [NAD(+)], cytoplasmic (Gpd1)
2. Octanoyl-CoA + Glycerol 3-phosphate => Coenzyme A + LysoPA(8:0/0:0); catalysed by Glycerol-3-phosphate acyltransferase (Gpam)

## References
PMID 3027100, PMID 3755721, PMID 3015943, PMID 1721057, PMID 16682971, PMID 16141072